Glycine_max_SEED_model (dengxiao01/model_contorl): Exchange and demand reactions
Organism: Glycine max
18 reactions.

Boundary reactions, mitochondria_0, both ways: S-Adenosyl-4-methylthio-2-oxobutanoate; S-Adenosyl-4-methylthio-2-oxobutanoate.
Boundary reactions, extracellular_0, both ways: K+; Sulfate; H2O; CO2; O2; Urea; H+; Cl-; Nitrite; Nitrate; Phosphate; Sucrose; NH3; CO; hn.
Boundary reactions, cytosol_0, both ways: Biomass.